One subsystem of tarmod4 (hongzhonglu/AlphaGEM), a genome-scale metabolic model of Saccharomyces cerevisiae S288C: 4 reactions and 11 genes.

1. 8-amino-7-oxononanoate synthase
   H+ + L-alanine + pimeloyl-CoA => 8-amino-7-oxononanoate + CO2 + CoA  (cytosol)
   Evidence: PMID 16269718
   Note: model.S(601,77) curated (PR #222)

2. adenosylmethionine-8-amino-7-oxononanoate transaminase, EC 2.6.1.62
   8-amino-7-oxononanoate + S-adenosyl-L-methionine <=> 7,8-diaminononanoate + S-adenosyl-4-methylthio-2-oxobutanoate  (cytosol)
   Genes: O74548 or Q9US34 or Q9P7L5 or O13837 or O94320 or O42652 or O94492 or O94431 or O94562

3. biotin synthase, EC 2.8.1.6
   dethiobiotin + polysulphur <=> biotin + 2 H+  (cytosol)
   Genes: O59778

4. biotin-[acetyl-CoA-carboxylase] ligase, EC 6.3.4.-, 6.3.4.10, 6.3.4.11, 6.3.4.15, 6.3.4.9
   ATP + biotin + H+ => biotinyl-5'-AMP + diphosphate  (cytosol)
   Genes: O14353
   Evidence: PMID 9688262

Genes: O74548, Q9US34, Q9P7L5, O13837, O94320, O42652, O94492, O94431, O94562, O59778, O14353

Subsystem: Biotin metabolism